One subsystem of Achromobacter xylosoxidans GCA_025818255.1 (cristalzucsd/Achromobacter_xylosoxidans), a genome-scale metabolic model of Achromobacter xylosoxidans: 18 reactions and 18 genes.
The model file names no subsystems; reactions are grouped by the subsystem or pathway that their identifiers have in BiGG, VMH, KEGG or MetaCyc, so a group may be only a fragment of its pathway.

reaction | equation | compartment | EC | gene rule | PMID
Glucose-1-phosphate adenylyltransferase | H+ + ATP + D-Glucose 1-phosphate -> ADPglucose + Diphosphate | cytoplasm | 2.7.7.27 | - | -
Glycogen synthase (ADPGlc) | ADPglucose -> H+ + ADP + Glycogen | cytoplasm | 2.4.1.21 | G_MCV6905197__46__1 [MCV6905197.1] | -
1,4-alpha-glucan branching enzyme (glycogen -> bglycogen) | Glycogen -> Branching glycogen | cytoplasm | 2.4.1.18 | G_MCV6903890__46__1 [MCV6903890.1] | -
Glycogen debranching enzyme (bglycogen -> glycogen) | Branching glycogen -> Glycogen | cytoplasm | 2.4.1.18 | G_MCV6903890__46__1 [MCV6903890.1] | -
Glucose-1-phosphatase | D-Glucose 1-phosphate + H2O -> Phosphate + D-Glucose | cytoplasm | 3.1.3.10 | - | -
Enolase | D-Glycerate 2-phosphate <-> Phosphoenolpyruvate + H2O | cytoplasm | 4.2.1.11 | G_MCV6902528__46__1 [MCV6902528.1] or G_MCV6901910__46__1 [MCV6901910.1] | -
Pyruvate kinase | Phosphoenolpyruvate + H+ + ADP -> ATP + Pyruvate | cytoplasm | 2.7.1.40 | G_MCV6902696__46__1 [MCV6902696.1] | -
Phosphoenolpyruvate synthase | ATP + H2O + Pyruvate -> Phosphoenolpyruvate + 2 H+ + Phosphate + AMP | cytoplasm | 2.7.9.2 | G_MCV6905433__46__1 [MCV6905433.1] or G_MCV6904031__46__1 [MCV6904031.1] or G_MCV6905670__46__1 [MCV6905670.1] | -
Fructose-bisphosphate aldolase | D-Fructose 1,6-bisphosphate <-> Dihydroxyacetone phosphate + Glyceraldehyde 3-phosphate | cytoplasm | 4.1.2.13 | G_MCV6903926__46__1 [MCV6903926.1] | -
Triose-phosphate isomerase | Dihydroxyacetone phosphate <-> Glyceraldehyde 3-phosphate | cytoplasm | 5.3.1.1 | G_MCV6901151__46__1 [MCV6901151.1] | -
Glyceraldehyde-3-phosphate dehydrogenase | NAD+ + Glyceraldehyde 3-phosphate + Phosphate <-> 3-Phospho-D-glyceroyl phosphate + H+ + NADH | cytoplasm | 1.2.1.12, 1.2.1.59 | G_MCV6902824__46__1 [MCV6902824.1] | -
Phosphoglycerate kinase | 3-Phospho-D-glycerate + ATP <-> 3-Phospho-D-glyceroyl phosphate + ADP | cytoplasm | 2.7.2.3 | G_MCV6902823__46__1 [MCV6902823.1] | -
Fructose 6-phosphate aldolase | D-Fructose 6-phosphate <-> Glyceraldehyde 3-phosphate + Dihydroxyacetone | cytoplasm | 4.1.2 | G_MCV6903376__46__1 [MCV6903376.1] | -
Glucose-6-phosphate isomerase | D-Glucose 6-phosphate <-> D-Fructose 6-phosphate | cytoplasm | 5.3.1.9 | G_MCV6906124__46__1 [MCV6906124.1] or G_MCV6906451__46__1 [MCV6906451.1] | -
Glucose-1-phosphatase | H2O + D-Glucose 1-phosphate -> D-Glucose + Phosphate | periplasm | 3.1.3.10 | - | -
Phosphoglycerate mutase | D-Glycerate 2-phosphate <-> 3-Phospho-D-glycerate | cytoplasm | 5.4.2.1, 5.4.2.11, 5.4.2.12 | G_MCV6905207__46__1 [MCV6905207.1] | -
Glucose-6-phosphate phosphatase | H2O + D-Glucose 6-phosphate -> Phosphate + D-Glucose | cytoplasm | 3.1.3.9, 3.1.3.58 | G_MCV6901618__46__1 [MCV6901618.1] | -
Fructose-bisphosphatase | D-Fructose 1,6-bisphosphate + H2O -> Phosphate + D-Fructose 6-phosphate | cytoplasm | 3.1.3.11 | G_MCV6904677__46__1 [MCV6904677.1] | -

Genes: G_MCV6902696__46__1, G_MCV6902528__46__1, G_MCV6901910__46__1, G_MCV6903926__46__1, G_MCV6905433__46__1, G_MCV6904031__46__1, G_MCV6905670__46__1, G_MCV6906124__46__1, G_MCV6906451__46__1, G_MCV6902823__46__1, G_MCV6902824__46__1, G_MCV6905207__46__1, G_MCV6901151__46__1, G_MCV6903890__46__1, G_MCV6903376__46__1, G_MCV6901618__46__1, G_MCV6904677__46__1, G_MCV6905197__46__1

Subsystem: Glycolysis / Gluconeogenesis